Cardiolipin Biosynthesis CL(18:1(9Z)/22:5(7Z,10Z,13Z,16Z,19Z)/16:1(9Z)/16:1(9Z)) (SMP0655110)

Organism: Rattus norvegicus
Category: Metabolite Pathway / Metabolic
Propagated by homology from SMP0216104

Description:
Cardiolipin (CL) is an important component of the inner mitochondrial membrane where it constitutes about 20% of the total lipid composition. It is essential for the optimal function of numerous enzymes that are involved in mitochondrial energy metabolism (Wikipedia). Cardiolipin biosynthesis occurs mainly in the mitochondria, but there also exists an alternative synthesis route for CDP-diacylglycerol that takes place in the endoplasmic reticulum. This second route may supplement this pathway. All membrane-localized enzymes are coloured dark green in the image. First, dihydroxyacetone phosphate (or glycerone phosphate) from glycolysis is used by the cytosolic enzyme glycerol-3-phosphate dehydrogenase [NAD(+)] to synthesize sn-glycerol 3-phosphate. Second, the mitochondrial outer membrane enzyme glycerol-3-phosphate acyltransferase esterifies an acyl-group to the sn-1 position of sn-glycerol 3-phosphate to form 1-acyl-sn-glycerol 3-phosphate (lysophosphatidic acid or LPA). Third, the enzyme 1-acyl-sn-glycerol-3-phosphate acyltransferase converts LPA into phosphatidic acid (PA or 1,2-diacyl-sn-glycerol 3-phosphate) by esterifying an acyl-group to the sn-2 position of the glycerol backbone. PA is then transferred to the inner mitochondrial membrane to continue cardiolipin synthesis. Fourth, magnesium-dependent phosphatidate cytidylyltransferase catalyzes the conversion of PA into CDP-diacylglycerol. Fifth, CDP-diacylglycerol--glycerol-3-phosphate 3-phosphatidyltransferase synthesizes phosphatidylglycerophosphate (PGP). Sixth, phosphatidylglycerophosphatase and protein-tyrosine phosphatase dephosphorylates PGP to form phosphatidylglycerol (PG). Last, cardiolipin synthase catalyzes the synthesis of cardiolipin by transferring a phosphatidyl group from a second CDP-diacylglycerol to PG. It requires a divalent metal cation cofactor.

References:
PMID 15057822, PMID 22673903, PMID 15489334, PMID 15632090